Glucosinolate biosynthesis in Neisseria elongata
Subsystem of 495.31 (emmamglass/Bacterial_Pathogens_GENRE_Database), a genome-scale metabolic model of Neisseria elongata. It holds 6 reactions and 1 gene.
The model file names no subsystems; reactions are grouped by the subsystem or pathway that their identifiers have in BiGG, VMH, KEGG or MetaCyc, so a group may be only a fragment of its pathway.
Gene identifiers with a prefix, such as nel:NELON_05475, appear to be sequence matches in KEGG and can belong to other species.

1. 2-(2'-methylthio)ethylmalate hydroxymutase, EC 5.4.4.-
   2-(2'-Methylthio)ethylmalate <=> 3-(2'-Methylthio)ethylmalate  (cytosol)
   Genes: nel:NELON_05475

2. 2-(3'-methylthio)heptylmalate hydroxymutase, EC 5.4.4.-
   2-(7'-Methylthio)heptylmalate <=> 3-(7'-Methylthio)heptylmalate  (cytosol)
   Genes: nel:NELON_05475

3. 2-(3'-methylthio)butylmalate hydroxymutase, EC 5.4.4.-
   2-(4'-Methylthio)butylmalate <=> 3-(4'-Methylthio)butylmalate  (cytosol)
   Genes: nel:NELON_05475

4. 2-(3'-methylthio)pentylmalate hydroxymutase, EC 5.4.4.-
   2-(5'-Methylthio)pentylmalate <=> 3-(5'-Methylthio)pentylmalate  (cytosol)
   Genes: nel:NELON_05475

5. 2-(3'-methylthio)hexylmalate hydroxymutase, EC 5.4.4.-
   2-(6'-Methylthio)hexylmalate <=> 3-(6'-Methylthio)hexylmalate  (cytosol)
   Genes: nel:NELON_05475

6. 2-(3'-methylthio)propylmalate hydroxymutase, EC 5.4.4.-
   2-(3'-Methylthio)propylmalate <=> 3-(3'-Methylthio)propylmalate  (cytosol)
   Genes: nel:NELON_05475